One subsystem of Diaphorobacter-nitroreducens (paromita98/RECONSTRUCTION-OF-GENOME-SCALE-METABOLIC-MODEL), a genome-scale metabolic model of Diaphorobacter nitroreducens: 5 reactions and 4 genes.

1. hydrogen-carbonate:L-glutamine amido-ligase (ADP-forming, carbamate-phosphorylating), EC 6.3.5.5, 2.7.2.9
   H2O + 2 ATP + L-Glutamine + H2CO3 → Phosphate + 2 H+ + 2 ADP + L-Glutamate + Carbamoylphosphate  (cytosol)
   Genes: NZ_CP016278_1_1485480_1482259 and NZ_CP016278_1_1487065_1485935
   KEGG R00575; MetaNetX MNXR96485

2. Carbamoyl-phosphate:L-ornithine carbamoyltransferase, EC 2.1.3.3
   Carbamoylphosphate + Ornithine → Phosphate + H+ + Citrulline  (cytosol)
   KEGG R01398; MetaNetX MNXR102137

3. L-Citrulline:L-aspartate ligase (AMP-forming), EC 6.3.4.5
   ATP + Citrulline + L-Aspartate → PPi + 2 H+ + AMP + L-Argininosuccinate  (cytosol)
   Genes: NZ_CP016278_1_555618_554350
   MetaNetX MNXR95949

4. 2-(Nomega-L-arginino)succinate arginine-lyase (fumarate-forming), EC 4.3.2.1
   L-Argininosuccinate ⇌ Fumarate + L-Arginine  (cytosol)
   Genes: NZ_CP016278_1_90498_91916
   MetaNetX MNXR95948

5. rxn07456, EC 6.3.5.5, 2.7.2.9
   NH3 + 2 ATP + H2CO3 → Phosphate + 2 H+ + 2 ADP + Carbamoylphosphate  (cytosol)
   Genes: NZ_CP016278_1_1485480_1482259 and NZ_CP016278_1_1487065_1485935
   KEGG R07641; MetaNetX MNXR96486

Subsystem: L-arginine biosynthesis IV (archaebacteria)